AGORA2 Lactobacillus casei A2 362: Arginine and proline metabolism
Organism: Lactobacillus casei A2 362
11 reactions and 26 genes.
Reactions are grouped by the subsystem they have in other AGORA2 strains.

1. L-Arginine:glycine amidinotransferase
   4-Aminobutanoate + L-arginine <-> 4-Guanidinobutanoate + Ornithine  (cytoplasm)
   Genes: LCA2362_RS0113140 or WP_003581310.1

2. ornithine cyclodeaminase, EC 4.3.1.12
   Ornithine -> Ammonium + L-proline  (cytoplasm)
   Genes: LCA2362_RS0114390 or WP_003577615.1

3. L-ProlineNADP+ 5-oxidoreductase, EC 1.5.1.2
   NADP+ + L-proline <-> 1-Pyrroline-5-carboxylate + 2 H+ + NADPH  (cytoplasm)
   Genes: LCA2362_RS0103965 or WP_003566103.1

4. L-ProlineNAD+ 5-Oxidoreductase, EC 1.5.1.2, 1.5.99.8
   NAD+ + L-proline -> 1-Pyrroline-5-carboxylate + 2 H+ + NADH  (cytoplasm)
   Genes: LCA2362_RS0103965 or WP_003566103.1

5. L-Erythro-4-Hydroxyglutamate:2-Oxoglutarate Aminotransferase, EC 2.6.1.1
   2-Oxoglutarate + erythro-4-hydroxy-L-glutamate(1-) -> 4-hydroxy-2-oxoglutarate(2-) + L-glutamate  (cytoplasm)
   Genes: WP_003577513.1 or WP_003571143.1 or WP_003565617.1 or LCA2362_RS0107055 or LCA2362_RS0101360

6. 2-dehydro-3-deoxy-phosphogluconate aldolase, EC 4.1.2.14
   4-hydroxy-2-oxoglutarate(2-) <-> glyoxylate + Pyruvate  (cytoplasm)
   Genes: ((LCA2362_RS0111335 or LCA2362_RS0116220 or WP_003581297.1 or LCA2362_RS0113380 or LCA2362_RS0113190 or LCA2362_RS0111330) and (LCA2362_RS0111330 or LCA2362_RS0114555 or WP_003581275.1 or LCA2362_RS0113380 or WP_003577466.1 or LCA2362_RS0116220 or LCA2362_RS0111335)) or LCA2362_RS0116220 or LCA2362_RS0111335 or LCA2362_RS0113190 or LCA2362_RS0111330 or WP_003581297.1 or LCA2362_RS0113380

7. glutamate 5-kinase, EC 2.7.2.11
   ATP + L-glutamate -> ADP + L-Glutamate 5-phosphate  (cytoplasm)
   Genes: LCA2362_RS0107765 or WP_003580816.1

8. Glutamate-5-semialdehyde dehydrogenase, reversible, EC 1.2.1.41
   L-Glutamate 5-phosphate + H+ + NADPH <-> L-Glutamate 5-semialdehyde + NADP+ + phosphate  (cytoplasm)
   Genes: LCA2362_RS0107770

9. gamma-glutamyl-gamma aminobutyric acid dehydrogenase, EC 1.2.1.-
   gamma-glutamyl-gamma-butyraldehyde + H2O + NADP+ <-> gamma-glutamyl-gamma aminobutyric acid + 2 H+ + NADPH  (cytoplasm)
   Genes: WP_003577304.1 or LCA2362_RS0113860

10. Gamma-glutamyl-gamma aminobutyric acid dehydrogenase, NAD, EC 1.2.1.-
   gamma-glutamyl-gamma-butyraldehyde + H2O + NAD+ <-> gamma-glutamyl-gamma aminobutyric acid + 2 H+ + NADH  (cytoplasm)
   Genes: WP_003577304.1 or LCA2362_RS0113860

11. methylthioadenosine nucleosidase, EC 3.2.2.16
   5-Methylthioadenosine + H2O -> 5-Methylthio-D-ribose + Adenine  (cytoplasm)
   Genes: LCA2362_RS0103340 and LCA2362_RS0103340

Genes: LCA2362_RS0113140, WP_003581310.1, LCA2362_RS0111335, LCA2362_RS0116220, WP_003581297.1, LCA2362_RS0113380, LCA2362_RS0113190, LCA2362_RS0111330, LCA2362_RS0114555, WP_003581275.1, WP_003577466.1, WP_003577513.1, WP_003571143.1, WP_003565617.1, LCA2362_RS0107055, LCA2362_RS0101360, LCA2362_RS0107770, WP_003577304.1, LCA2362_RS0113860, LCA2362_RS0107765, WP_003580816.1, LCA2362_RS0103340, LCA2362_RS0114390, WP_003577615.1, LCA2362_RS0103965, WP_003566103.1